One subsystem of KBase model GCF_000024025.1, a genome-scale metabolic model of Catenulispora acidiphila DSM 44928: 4 reactions and 8 genes.
The model file names no subsystems; reactions are grouped by the subsystem or pathway that their identifiers have in BiGG, VMH, KEGG or MetaCyc, so a group may be only a fragment of its pathway.

1. AMP,sulfite:acceptor oxidoreductase (adenosine-5'-phosphosulfate-forming), EC 1.8.99.2
   APS + FADH2 → FAD + AMP + 2 H+ + Sulfite  (cytosol)
   Genes: CACI_RS18830 and CACI_RS18810

2. adenosine 3',5'-bisphosphate,sulfite:oxidized-thioredoxin oxidoreductase (3'-phosphoadenosine-5'-phosphosulfate -forming), EC 1.8.4.8
   3-phosphoadenylylsulfate + trdrd ⇌ Adenosine 3-5-bisphosphate + H+ + Sulfite + trdox  (cytosol)
   Genes: CACI_RS36455

3. AMP,sulfite:thioredoxin-disulfide oxidoreductase(adenosine-5'-phosphosulfate-forming), EC 1.8.4.10
   APS + trdrd → AMP + H+ + Sulfite + trdox  (cytosol)
   Genes: CACI_RS36455

4. FMNH2-dependent monooxygenase (methanesulfonate), EC 1.14.14.34
   O2 + FMNH2 + methanesulfonate → H2O + FMN + Formaldehyde + H+ + Sulfite  (cytosol)
   Genes: CACI_RS13790 and CACI_RS18775 and CACI_RS13805 and CACI_RS13815 and CACI_RS34220

Subsystem: Sulfur metabolism